909952.3 (emmamglass/PATHGENN): Pentose and glucuronate interconversions
Organism: Cutibacterium acnes 266
15 reactions and 17 genes.
The model file names no subsystems; reactions are grouped by the subsystem or pathway that their identifiers have in BiGG, VMH, KEGG or MetaCyc, so a group may be only a fragment of its pathway.
The model names genes by KEGG entries, such as pacn:TIA1EST1_11480. These are probably homologs, not this organism's own genes.

- galacturonate <=> D-Tagaturonate in the cytosol. D-Galacturonate aldose-ketose-isomerase (EC 5.3.1.12), encoded by pacn:TIA1EST1_11480.
- alpha-D-Ribulose + ATP <=> ADP + H+ + D-Ribulose5-phosphate in the cytosol. ATP:D-ribulose 5-phosphotransferase (EC 2.7.1.16), encoded by paw:PAZ_c24180 or para:BTO02_05830.
- L-Ribulose + ATP <=> L-ribulose-5-phosphate + ADP + H+ in the cytosol. ATP:L-ribulose 5-phosphotransferase (EC 2.7.1.16), encoded by paw:PAZ_c24180.
- L-ribulose-5-phosphate <=> D-Xylulose5-phosphate in the cytosol. L-ribulose-5-phosphate 4-epimerase (EC 5.1.3.4), encoded by pac:PPA2325 or paw:PAZ_c09180.
- ATP + D-Lyxulose <=> ADP + H+ + D-Xylulose5-phosphate in the cytosol. Xylulokinase (EC 2.7.1.17), encoded by rum:CK1_37870.
- L-ribulose-5-phosphate <=> L-Xylulose 5-phosphate in the cytosol. Ribulose Phosphate 3 Epimerase (EC 5.-.-.-, 5.1.3.1, 5.1.3.22), encoded by pak:HMPREF0675_3938.
- Glucose-1-phosphate + UTP <=> PPi + UDP-glucose in the cytosol. GALU (EC 2.7.7.9), encoded by pak:HMPREF0675_3534.
- Xylitol + NAD <=> D-Lyxulose + NADH + H+ in the cytosol. 2,3-cis-polyol(DPN) dehydrogenase (C3-5) (EC 1.1.1.9), encoded by pad:TIIST44_04755 or pak:HMPREF0675_3976 or pac:PPA0621.
- 3-keto-L-gulonate-6-phosphate + H+ => L-Xylulose 5-phosphate + CO2 in the cytosol. 3-dehydro-L-gulonate-6-phosphate carboxy-lyase (EC 4.1.1.85), encoded by pav:TIA2EST22_04385.
- D-Mannonate => H2O + 2-keto-3-deoxygluconate in the cytosol. D-mannonate hydro-lyase (EC 4.2.1.8), encoded by pac:PPA2327.
- 2,5-Dioxopentanoate + H2O + NADP <=> NADPH + 2-Oxoglutarate + 2 H+ in the cytosol. 2,5-dioxopentanoate:NADP+ 5-oxidoreductase (EC 1.2.1.26, 1.2.1.3), encoded by sld:T261_0279.
- 2-Dehydro-3-deoxy-D-xylonate <=> Pyruvate + Glycolaldehyde in the cytosol. 2-Dehydro-3-Deoxy-D-Pentonate Glycolaldehyde-Lyase (Pyruvate-Forming) (EC 4.1.2.28), encoded by mart:BTR34_16285.
- Glucuronide + H2O <=> Alcohol + beta-D-Glucuronic acid in the cytosol. beta-D-glucuronoside glucuronosohydrolase (EC 3.2.1.31), encoded by pcn:TIB1ST10_11880.
- beta-D-Glucuronic acid <=> D-Fructuronate in the cytosol. D-glucuronate aldose-ketose-isomerase (EC 5.3.1.12), encoded by pacn:TIA1EST1_11480.
- D-Mannonate + NAD <=> NADH + H+ + D-Fructuronate in the cytosol. D-Mannonate:NAD+ 5-oxidoreductase (EC 1.1.1.57), encoded by pak:HMPREF0675_5408.